Cardiolipin Biosynthesis CL(i-12:0/a-17:0/i-21:0/i-14:0) (SMP0050368, PW051276)

Organism: Homo sapiens
Category: Disease

Description:
Cardiolipin (CL) is an important component of the inner mitochondrial membrane where it constitutes about 20% of the total lipid composition. It is essential for the optimal function of numerous enzymes that are involved in mitochondrial energy metabolism. (Wikipedia) Cardiolipin biosynthesis occurs mainly in the mitochondria, but there also exists an alternative synthesis route for CDP-diacylglycerol that takes place in the endoplasmic reticulum. This second route may supplement this pathway. All membrane-localized enzymes are coloured dark green in the image. First, dihydroxyacetone phosphate (or glycerone phosphate) from glycolysis is used by the cytosolic enzyme glycerol-3-phosphate dehydrogenase [NAD(+)] to synthesize sn-glycerol 3-phosphate. Second, the mitochondrial outer membrane enzyme glycerol-3-phosphate acyltransferase esterifies an acyl-group to the sn-1 position of sn-glycerol 3-phosphate to form 1-acyl-sn-glycerol 3-phosphate (lysophosphatidic acid or LPA). Third, the enzyme 1-acyl-sn-glycerol-3-phosphate acyltransferase converts LPA into phosphatidic acid (PA or 1,2-diacyl-sn-glycerol 3-phosphate) by esterifying an acyl-group to the sn-2 position of the glycerol backbone. PA is then transferred to the inner mitochondrial membrane to continue cardiolipin synthesis. Fourth, magnesium-dependent phosphatidate cytidylyltransferase catalyzes the conversion of PA into CDP-diacylglycerol. Fifth, CDP-diacylglycerol--glycerol-3-phosphate 3-phosphatidyltransferase synthesizes phosphatidylglycerophosphate (PGP). Sixth, phosphatidylglycerophosphatase and protein-tyrosine phosphatase dephosphorylates PGP to form phosphatidylglycerol (PG). Last, cardiolipin synthase catalyzes the synthesis of cardiolipin by transferring a phosphatidyl group from a second CDP-diacylglycerol to PG. It requires a divalent metal cation cofactor. Newly synthesized cardiolipins undergo remodeling, a process carried out by the enzyme tafazzin. A mutated tafazzin gene disrupts this post-synthetic remodeling and causes Barth syndrome (BTHS), an X-linked human disease (PMID: 16973164). BTHS patients seem to lack acyl specificity and consequently, many potential cardiolipin species can exist (PMID: 16226238).

Reactions:
1. NADH + Dihydroxyacetone phosphate + Hydrogen Ion => NAD + Glycerol 3-phosphate; catalysed by Glycerol-3-phosphate dehydrogenase [NAD(+)], cytoplasmic (GPD1)
2. Isododecanoyl-CoA + Glycerol 3-phosphate => Coenzyme A + LPA(i-12:0/0:0); catalysed by Glycerol-3-phosphate acyltransferase 1, mitochondrial (GPAM)
3. LPA(i-12:0/0:0) + Anteisoheptadecanoyl-CoA => Coenzyme A + PA(i-12:0/a-17:0); catalysed by 1-acyl-sn-glycerol-3-phosphate acyltransferase epsilon (AGPAT5)
4. Cytidine triphosphate + PA(i-12:0/a-17:0) => CDP-DG(i-12:0/a-17:0) + Pyrophosphate; catalysed by Phosphatidate cytidylyltransferase 2 (CDS2); EC 2.7.7.41
5. CDP-DG(i-12:0/a-17:0) + Glycerol 3-phosphate => Cytidine monophosphate + PGP(i-12:0/a-17:0); catalysed by CDP-diacylglycerol--glycerol-3-phosphate 3-phosphatidyltransferase, mitochondrial (PGS1); EC 2.7.8.5
6. Water + PGP(i-12:0/a-17:0) => Phosphate + PG(i-12:0/a-17:0); catalysed by Phosphatidylglycerophosphatase and protein-tyrosine phosphatase 1 (PTPMT1)
7. CDP-DG(i-21:0/i-14:0) + PG(i-12:0/a-17:0) => CL(i-12:0/a-17:0/i-21:0/i-14:0) + Cytidine monophosphate; catalysed by Cardiolipin synthase (CRLS1)

Linked pathways:
Glycolysis via Dihydroxyacetone phosphate

Proteins:
Phosphatidate cytidylyltransferase 2 (CDS2, O95674); Cardiolipin synthase (CRLS1, Q9UJA2); CDP-diacylglycerol--glycerol-3-phosphate 3-phosphatidyltransferase, mitochondrial (PGS1, Q32NB8); Glycerol-3-phosphate acyltransferase 1, mitochondrial (GPAM, Q9HCL2); Glycerol-3-phosphate dehydrogenase [NAD(+)], cytoplasmic (GPD1, P21695); Phosphatidylglycerophosphatase and protein-tyrosine phosphatase 1 (PTPMT1, Q8WUK0); 1-acyl-sn-glycerol-3-phosphate acyltransferase epsilon (AGPAT5, Q9NUQ2)

Metabolites:
Anteisoheptadecanoyl-CoA; CDP-DG(i-12:0/a-17:0); CDP-DG(i-21:0/i-14:0); CL(i-12:0/a-17:0/i-21:0/i-14:0); Coenzyme A; Cytidine monophosphate; Cytidine triphosphate; Dihydroxyacetone phosphate; Glycerol 3-phosphate; Hydrogen Ion; Isododecanoyl-CoA; LPA(i-12:0/0:0); NAD; NADH; PA(i-12:0/a-17:0); PG(i-12:0/a-17:0); PGP(i-12:0/a-17:0); Phosphate; Pyrophosphate; Water

References:
PMID 16678169, PMID 21173190, PMID 22409430, PMID 18238778, PMID 16460752, PMID 24549054, PMID 7772607, PMID 14702039, PMID 17974005